Sulfur metabolism in Ruminococcus torques L2-14
Subsystem of Path2Models BMID000000142682, a genome-scale metabolic model of Ruminococcus torques L2-14. It holds 3 reactions and 4 genes.
The model assigns no subsystems; reactions are grouped by the KEGG pathway of their KEGG reaction, so a group may be only a fragment of its pathway. Arrows are two-way because the pipeline did not curate directions.

1. O3-acetyl-L-serine:hydrogen-sulfide 2-amino-2-carboxyethyltransferase, EC 2.5.1.47, 2.5.1.49, 2.5.1.65, 4.2.99.8
   acetate + L-cysteine zwitterion <=> O-acetyl-L-serine zwitterion + hydrogen sulfide  (intracellular)
   Genes: RTO_31680

2. acetyl-CoA:L-serine O-acetyltransferase, EC 2.3.1.30
   CoA + O-acetyl-L-serine zwitterion <=> acetyl-CoA(4-) + L-serine  (intracellular)
   Genes: RTO_07320 or RTO_18080

3. Succinyl-CoA:L-homoserine O-succinyltransferase, EC 2.3.1.46
   CoA + O-succinyl-L-homoserinate(1-) <=> L-homoserine zwitterion + succinyl-CoA(5-)  (intracellular)
   Genes: RTO_18750

Genes: RTO_31680, RTO_07320, RTO_18080, RTO_18750